Drug metabolism - cytochrome P450 in Pseudomonas aeruginosa
Subsystem of Pseudomonas_aeruginosa_X78812_SEED_model (liaochen1988/Source_code_for_Pseudomonas_Metabolomics_Paper), a genome-scale metabolic model of Pseudomonas aeruginosa. It holds 3 reactions and 5 genes.
The model file names no subsystems; reactions are grouped by the subsystem or pathway that their identifiers have in BiGG, VMH, KEGG or MetaCyc, so a group may be only a fragment of its pathway.

- NAD + 4-Hydroxy-5-phenyltetrahydro-1,3-oxazin-2-one ⇌ NADH + H+ + 5-Phenyl-1,3-oxazinane-2,4-dione in the cytosol_0. 4-hydroxy-5-phenyltetrahydro-1,3-oxazin-2-one:NAD+ oxidoreductase (EC 1.1.1.1), encoded by fig|287.6638.peg.2818 or fig|287.6638.peg.4035 or fig|287.6638.peg.3145 or fig|287.6638.peg.5779 or fig|287.6638.peg.5533.
- NADH + H+ + Aldophosphamide ⇌ NAD + Alcophosphamide in the cytosol_0. alcophosphamide:NAD+ oxidoreductase (EC 1.1.1.1), encoded by fig|287.6638.peg.5533 or fig|287.6638.peg.5779 or fig|287.6638.peg.4035 or fig|287.6638.peg.3145 or fig|287.6638.peg.2818.
- NAD + 2-Phenyl-1,3-propanediol monocarbamate ⇌ NADH + H+ + 3-Carbamoyl-2-phenylpropionaldehyde in the cytosol_0. 2-phenyl-1,3-propanediol monocarbamate:NAD+ oxidoreductase (EC 1.1.1.1), encoded by fig|287.6638.peg.3145 or fig|287.6638.peg.4035 or fig|287.6638.peg.2818 or fig|287.6638.peg.5533 or fig|287.6638.peg.5779.

Genes: fig|287.6638.peg.2818, fig|287.6638.peg.4035, fig|287.6638.peg.3145, fig|287.6638.peg.5779, fig|287.6638.peg.5533